AGORA2 Streptococcus pneumoniae MNZ37: Phenylalanine metabolism
Organism: Streptococcus pneumoniae MNZ37
11 reactions and 13 genes.

1. 3-deoxy-D-arabino-heptulosonate 7-phosphate synthetase, EC 4.1.2.15
   D-Erythrose 4-phosphate + H2O + Phosphoenolpyruvate -> 2-Dehydro-3-deoxy-D-arabino-heptonate 7-phosphate + phosphate  (cytosol)
   Genes: (SP5UMMC_RS0100685 or SP5UMMC_RS0100690) and unknown genes

2. 3-dehydroquinate synthase, EC 4.2.3.4
   2-Dehydro-3-deoxy-D-arabino-heptonate 7-phosphate -> 3-Dehydroquinate + phosphate  (cytosol)
   Genes: SP5UMMC_RS0101160

3. 3-dehydroquinate dehydratase, irreversible, EC 4.2.1.10
   3-Dehydroquinate -> 3-Dehydroshikimate + H2O  (cytosol)
   Genes: SP5UMMC_RS0101170

4. shikimate dehydrogenase, EC 1.1.1.25
   3-Dehydroshikimate + H+ + NADPH <-> NADP+ + Shikimate  (cytosol)
   Genes: SP5UMMC_RS0101165

5. shikimate kinase, EC 2.7.1.71
   ATP + Shikimate -> ADP + H+ + Shikimate 5-phosphate  (cytosol)
   Genes: 1315309.3.228_1.peg

6. 3-phosphoshikimate 1-carboxyvinyltransferase, EC 2.5.1.19
   Phosphoenolpyruvate + Shikimate 5-phosphate <-> 5-O-(1-Carboxyvinyl)-3-phosphoshikimate + phosphate  (cytosol)
   Genes: 1315309.3.229.peg

7. chorismate synthase, EC 4.2.3.5
   5-O-(1-Carboxyvinyl)-3-phosphoshikimate -> chorismate + phosphate  (cytosol)
   Genes: 1315309.3.232_9.peg

8. chorismate mutase, EC 5.4.99.5
   chorismate -> Prephenate  (cytosol)
   Genes: 1315309.3.1286_10.peg

9. L-arogenate:2-oxoglutarate aminotransferase, EC 2.6.1.57
   L-Arogenate + Oxaloacetate <-> L-aspartate + Prephenate  (cytosol)
   Genes: 1315309.3.1764_21.peg or 1315309.3.1783_21.peg or 1315309.3.1877_18.peg

10. prephenate dehydratase, EC 4.2.1.51
   H+ + Prephenate -> CO2 + H2O + keto-phenylpyruvate  (cytosol)
   Genes: 1315309.3.227_13.peg

11. Phenylalanine Transaminase, EC 2.6.1.1, 2.6.1.42, 2.6.1.5, 2.6.1.57, 2.6.1.58, 2.6.1.9
   2-Oxoglutarate + L-phenylalanine <-> L-glutamate + keto-phenylpyruvate  (cytosol)
   Genes: 1315309.3.1764_21.peg or 1315309.3.1783_21.peg or 1315309.3.1877_18.peg